# Carbon fixation in photosynthetic organisms - Sulfitobacter sp. CB2047
KEGG pathway sulb00710
Organism: Sulfitobacter sp. CB2047 (Prokaryotes > Bacteria > Alphaproteobacteria > Sulfitobacter)
Derived from the reference map by orthology, which does not show that the pathway is active here.
Class: Metabolism > Energy metabolism

[CAM (Crassulacean acid metabolism), light (module M00169, complete in this genome)]
Step 1: (S)-Malate <=> Pyruvate + CO2. (S)-Malate + NADP+ <=> Pyruvate + CO2 + NADPH + H+ (R00216, EC 1.1.1.40). Catalysed by malate dehydrogenase (oxaloacetate-decarboxylating)(NADP+): IV89_000345, IV89_001072.
Step 2: Pyruvate => Phosphoenolpyruvate. ATP + Pyruvate + Orthophosphate <=> AMP + Phosphoenolpyruvate + Diphosphate (R00206, EC 2.7.9.1). Catalysed by pyruvate, orthophosphate dikinase: IV89_001376.

[Reductive pentose phosphate cycle (Calvin cycle) (module M00165, partly present)]
Step 1: CO2 + D-Ribulose 1,5-bisphosphate => 3-Phospho-D-glycerate. Reaction R00024. No gene is listed for this step.
Step 2: 3-Phospho-D-glycerate => 3-Phospho-D-glyceroyl phosphate. ATP + 3-Phospho-D-glycerate <=> ADP + 3-Phospho-D-glyceroyl phosphate (R01512, EC 2.7.2.3). Catalysed by phosphoglycerate kinase: IV89_002099.
Step 3: 3-Phospho-D-glyceroyl phosphate => D-Glyceraldehyde 3-phosphate. D-Glyceraldehyde 3-phosphate + Orthophosphate + NAD+ <=> 3-Phospho-D-glyceroyl phosphate + NADH + H+ (R01061, EC 1.2.1.12). Catalysed by glyceraldehyde 3-phosphate dehydrogenase (phosphorylating): gap (IV89_002076), gap (IV89_002078).
Step 4: D-Glyceraldehyde 3-phosphate <=> Glycerone phosphate (R01015, EC 5.3.1.1). Catalysed by triosephosphate isomerase (TIM): IV89_002045.
Step 5: D-Glyceraldehyde 3-phosphate + Glycerone phosphate => D-Fructose 1,6-bisphosphate. D-Fructose 1,6-bisphosphate <=> Glycerone phosphate + D-Glyceraldehyde 3-phosphate (R01068, EC 4.1.2.13). Catalysed by fructose-bisphosphate aldolase, class I: IV89_001679.
Step 6: D-Fructose 1,6-bisphosphate => D-Fructose 6-phosphate. D-Fructose 1,6-bisphosphate + H2O <=> D-Fructose 6-phosphate + Orthophosphate (R00762, EC 3.1.3.11). Catalysed by fructose-1,6-bisphosphatase I: IV89_002240.
Step 7: D-Fructose 6-phosphate + D-Glyceraldehyde 3-phosphate <=> D-Erythrose 4-phosphate + D-Xylulose 5-phosphate (R01067, EC 2.2.1.1). Catalysed by transketolase: tkt (IV89_002073).
Step 8: D-Erythrose 4-phosphate + Glycerone phosphate => Sedoheptulose 1,7-bisphosphate. Sedoheptulose 1,7-bisphosphate <=> Glycerone phosphate + D-Erythrose 4-phosphate (R01829, EC 4.1.2.13). Catalysed by fructose-bisphosphate aldolase, class I: IV89_001679.
Step 9: From the product of step 7: D-Erythrose 4-phosphate + D-Fructose 6-phosphate => Sedoheptulose 7-phosphate + D-Glyceraldehyde 3-phosphate. Sedoheptulose 7-phosphate + D-Glyceraldehyde 3-phosphate <=> D-Erythrose 4-phosphate + D-Fructose 6-phosphate (R08575, EC 2.2.1.2). Catalysed by transaldolase: fsa (IV89_002825).
Step 10: From the product of step 8: Sedoheptulose 1,7-bisphosphate => Sedoheptulose 7-phosphate. Reaction R01845. No gene is listed for this step.
Step 11: Sedoheptulose 7-phosphate + D-Glyceraldehyde 3-phosphate <=> D-Ribose 5-phosphate + D-Xylulose 5-phosphate (R01641, EC 2.2.1.1). Catalysed by transketolase: tkt.
Step 12: D-Ribose 5-phosphate <=> D-Ribulose 5-phosphate (R01056, EC 5.3.1.6). Catalysed by ribose 5-phosphate isomerase A: rpiA (IV89_002262).
Step 13: From the product of step 11: D-Xylulose 5-phosphate => D-Ribulose 5-phosphate. D-Ribulose 5-phosphate <=> D-Xylulose 5-phosphate (R01529, EC 5.1.3.1). Catalysed by ribulose-phosphate 3-epimerase: IV89_002623.
Step 14: D-Ribulose 5-phosphate => D-Ribulose 1,5-bisphosphate. Reaction R01523. No gene is listed for this step.

[Further reactions]
Oxaloacetate => (S)-Malate. (S)-Malate + NAD+ <=> Oxaloacetate + NADH + H+ (R00342, EC 1.1.1.37). Catalysed by malate dehydrogenase: mdh (IV89_002881).
Oxaloacetate => Phosphoenolpyruvate. ATP + Oxaloacetate <=> ADP + Phosphoenolpyruvate + CO2 (R00341, EC 4.1.1.49). Catalysed by phosphoenolpyruvate carboxykinase (ATP): IV89_000842.

[Compounds on the reference map, across all species]
H2O; CO2; Pyruvate; Oxaloacetate; L-Alanine; L-Aspartate; Phosphoenolpyruvate; D-Fructose 6-phosphate; Glycerone phosphate; D-Ribose 5-phosphate; D-Glyceraldehyde 3-phosphate; (S)-Malate; 3-Phospho-D-glycerate; D-Ribulose 5-phosphate; D-Xylulose 5-phosphate; 3-Phospho-D-glyceroyl phosphate; D-Erythrose 4-phosphate; D-Fructose 1,6-bisphosphate; Sedoheptulose 1,7-bisphosphate; D-Ribulose 1,5-bisphosphate; Sedoheptulose 7-phosphate

[Modules complete in this genome]
CAM (Crassulacean acid metabolism), light (M00169)

[Related pathways]
Glycolysis / Gluconeogenesis; Phenylalanine, tyrosine and tryptophan biosynthesis; Glyoxylate and dicarboxylate metabolism; Other carbon fixation pathways
